# De Novo Triacylglycerol Biosynthesis TG(a-21:0/13:0/a-15:0) (SMP0106690, PW107731)

Organism: Rattus norvegicus
Category: Metabolic

## Summary
A triglyceride (TG, triacylglycerol, TAG, or triacylglyceride) is an ester derived from glycerol and three fatty acids. Triglycerides are the main constituents of body fat in humans and other animals, as well as vegetable fat. They are also present in the blood to enable the bidirectional transference of adipose fat and blood glucose from the liver, and are a major component of human skin oils (Wikipedia). De novo biosynthesis of triglycerides is also known as the phosphatidic acid pathway, and it is mainly associated with the liver and adipose tissue. All membrane-localized enzymes are coloured dark green in the image. First, dihydroxyacetone phosphate (or glycerone phosphate) from glycolysis is used by the cytosolic enzyme glycerol-3-phosphate dehydrogenase [NAD(+)] to synthesize sn-glycerol 3-phosphate. Second, the mitochondrial outer membrane enzyme glycerol-3-phosphate acyltransferase esterifies an acyl-group to the sn-1 position of sn-glycerol 3-phosphate to form 1-acyl-sn-glycerol 3-phosphate (lysophosphatidic acid or LPA). The next three steps are localized to the endoplasmic reticulum membrane. The enzyme 1-acyl-sn-glycerol-3-phosphate acyltransferase converts LPA into phosphatidic acid (1,2-diacyl-sn-glycerol 3-phosphate) by esterifying an acyl-group to the sn-2 position of the glycerol backbone. Next, magnesium-dependent phosphatidate phosphatase catalyzes the conversion of phosphatidic acid into diacylglycerol. Last, the enzyme diacylglycerol O-acyltransferase synthesizes triacylglycerol from diacylglycerol and a fatty acyl-CoA.

## Proteins
Glycerol-3-phosphate dehydrogenase [NAD(+)] (Gpd1l, D3ZAP9); Glycerol-3-phosphate acyltransferase 2, mitochondrial (Gpat2, D3ZI76); 1-acylglycerol-3-phosphate O-acyltransferase 1; Lipin 2; Diacylglycerol O-acyltransferase 1 (Dgat1, Q9ERM3)

## Metabolites
Anteisoheneicosanoyl-CoA; Anteisopentadecanoyl-CoA; Coenzyme A; DG(a-21:0/13:0/0:0); Dihydroxyacetone phosphate; Glycerol 3-phosphate; Hydrogen Ion; LPA(a-21:0/0:0); NAD; NADH; PA(a-21:0/13:0); Phosphate; TG(a-21:0/13:0/a-15:0); Tridecanoyl-CoA; Water

## Reactions and transport
1. NADH + Dihydroxyacetone phosphate + Hydrogen Ion => NAD + Glycerol 3-phosphate; catalysed by Glycerol-3-phosphate dehydrogenase [NAD(+)], cytoplasmic (Gpd1l)
2. Anteisoheneicosanoyl-CoA + Glycerol 3-phosphate => Coenzyme A + LPA(a-21:0/0:0); catalysed by Glycerol-3-phosphate acyltransferase 2, mitochondrial (Gpat2)
3. Transport: LPA(a-21:0/0:0) [Mitochondrial Outer Membrane] => LPA(a-21:0/0:0) [Endoplasmic Reticulum Membrane]
4. Tridecanoyl-CoA + LPA(a-21:0/0:0) => Coenzyme A + PA(a-21:0/13:0); catalysed by 1-acylglycerol-3-phosphate O-acyltransferase 1
5. PA(a-21:0/13:0) + Water => DG(a-21:0/13:0/0:0) + Phosphate; catalysed by Lipin 2
6. DG(a-21:0/13:0/0:0) + Anteisopentadecanoyl-CoA => Coenzyme A + TG(a-21:0/13:0/a-15:0); catalysed by Diacylglycerol O-acyltransferase (Dgat1)

## Linked pathways
Glycolysis via Dihydroxyacetone phosphate